One subsystem of Gut microbiome atlas model msp_0802, a genome-scale metabolic model of Bacteroidales bacterium H3 (metagenomic species pangenome msp_0802): 8 reactions.
The model file names no subsystems; reactions are grouped by the subsystem or pathway that their identifiers have in BiGG, VMH, KEGG or MetaCyc, so a group may be only a fragment of its pathway.

- ATP + Ala-Ala + UDP-N-acetylmuramoyl-L-alanyl-D-glutamyl-L-lysine => ADP + Phosphate + H+ + UDP-N-acetylmuramoyl-L-alanyl-D-glutamyl-L-lysyl-D-alanyl-D-alanine in the cytosol. UDP-N-acetylmuramoyl-L-alanyl-D-glutamyl-L-lysine:alanyl-D-alanine (EC 6.3.2.10), no gene assigned.
- ATP + Ala-Ala + UDP-N-acetylmuramoyl-L-alanyl-gamma-D-glutamyl-L-lysine => ADP + Phosphate + H+ + UDPMurAc(oyl-L-Ala-D-gamma-Glu-L-Lys-D-Ala-D-Ala) in the cytosol. UDP-N-acetylmuramoyl-L-alanyl-D-glutamyl-L-lysine:alanyl-D-alanine (EC 6.3.2.10), no gene assigned.
- Undecaprenylphosphate + UDPMurAc(oyl-L-Ala-D-gamma-Glu-L-Lys-D-Ala-D-Ala) <=> UMP + MurAc(oyl-L-Ala-D-gamma-Glu-L-Lys-D-Ala-D-Ala)-diphospho- undecaprenol in the cytosol. UDPMurAc(oyl-L-Ala-D-gamma-Glu-L-Lys-D-Ala-D-Ala):undecaprenyl- (EC 2.7.8.13), no gene assigned.
- Undecaprenylphosphate + UDP-N-acetylmuramoyl-L-alanyl-D-glutamyl-6-carboxy-L-lysyl-D-alanyl- D-alanine <=> UMP + Undecaprenyl-diphospho-N-acetylmuramoyl-L-alanyl-D-glutamyl-meso-2-6-diaminopimeloyl-D-alanyl-D-alanine in the cytosol. UDPMurAc(oyl-L-Ala-D-gamma-Glu-L-Lys-D-Ala-D-Ala):undecaprenyl- (EC 2.7.8.13), no gene assigned.
- UDP-N-acetylglucosamine + Undecaprenyl-diphospho-N-acetylmuramoyl-L-alanyl-D-glutamyl-meso-2-6-diaminopimeloyl-D-alanyl-D-alanine <=> UDP + Undecaprenyl-diphospho-N-acetylmuramoyl--N-acetylglucosamine-L-ala-D-glu-meso-2-6-diaminopimeloyl-D-ala-D-ala in the cytosol. UDP-N-acetylglucosamine-N-acetylmuramyl-(pentapeptide)pyrophosphoryl-undecaprenol N-acetylglucosamine transferase (EC 2.4.1.227), no gene assigned.
- UDP-N-acetylglucosamine + MurAc(oyl-L-Ala-D-gamma-Glu-L-Lys-D-Ala-D-Ala)-diphospho- undecaprenol <=> UDP + Undecaprenyl-diphospho-N-acetylmuramoyl-(N-acetylglucosamine)-L-alanyl-gamma-D-glutamyl-L-lysyl-D-alanyl-D-alanine in the cytosol. UDP-N-acetylglucosamine-N-acetylmuramyl-(pentapeptide)pyrophosphoryl-undecaprenol N-acetylglucosamine transferase (EC 2.4.1.227), no gene assigned.
- ATP + NH3 + Undecaprenyl-diphospho-N-acetylmuramoyl-(N-acetylglucosamine)-L-alanyl-gamma-D-glutamyl-L-lysyl-D-alanyl-D-alanine => ADP + Phosphate + H+ + Undecaprenyl-diphospho-N-acetylmuramoyl-(N-acetylglucosamine)-L-alanyl-D-isoglutaminyl-L-lysyl-D-alanyl-D-alanine in the cytosol. Undecaprenyl-diphospho-N-acetylmuramoyl-(N-acetylglucosamine)- (EC 6.3.1.2), no gene assigned.
- H2O + Bactoprenyl diphosphate => Phosphate + H+ + Undecaprenylphosphate in the cytosol. Undecaprenyl-diphosphate phosphohydrolase (EC 3.6.1.27), no gene assigned.

Subsystem: Peptidoglycan biosynthesis